One subsystem of Path2Models BMID000000141013, a genome-scale metabolic model of Yersinia pestis bv. Antiqua (strain Antiqua): 1 reaction and 3 genes.
The model assigns no subsystems; reactions are grouped by the KEGG pathway of their KEGG reaction, so a group may be only a fragment of its pathway. Arrows are two-way because the pipeline did not curate directions.

reaction | equation | compartment | EC | gene rule | PMID
(1S,2R)-1-C-(indol-3-yl)glycerol 3-phosphate D-glyceraldehyde-3-phosphate-lyase | indole + D-glyceraldehyde 3-phosphate ⇌ (1S,2R)-1-C-(indol-3-yl)glycerol 3-phosphate(2-) | intracellular | 4.1.2.8, 4.2.1.20 | YPA_1563 or MetaCyc_GHZU_1611_MONOMER or MetaCyc_GHZU_1612_MONOMER | -

Genes: YPA_1563, MetaCyc_GHZU_1611_MONOMER, MetaCyc_GHZU_1612_MONOMER

Subsystem: Benzoxazinoid biosynthesis